Nitrogen cycle - Christiangramia fulva
KEGG pathway grs01310
Organism: Christiangramia fulva (Prokaryotes > Bacteria > Bacteroidota > Christiangramia)
Projected from a reference pathway through KEGG orthologs, so not all of it need apply to this organism.
Class: Pathway map

[Denitrification, nitrate => nitrogen (module M00529, partly present)]
Step 1: Nitrate => Nitrite. Reaction R00798. No gene is listed for this step.
Step 2: Nitrite => Nitric oxide. Nitric oxide + H2O + Ferricytochrome c <=> Nitrite + Ferrocytochrome c + H+ (R00783, EC 1.7.2.1). Catalysed by nitrite reductase (NO-forming): nirK (C7S20_04845), nirK (C7S20_18960). Alternatively: Nitric oxide + H2O + Oxidized azurin <=> Nitrite + Reduced azurin + H+ (R00785, EC 1.7.2.1). Catalysed by nitrite reductase (NO-forming): nirK.
Step 3: Nitric oxide => Nitrous oxide. 2 Nitric oxide + 2 Ferrocytochrome c + 2 H+ <=> Nitrous oxide + 2 Ferricytochrome c + H2O (R00294, EC 1.7.2.5). Catalysed by nitric oxide reductase subunit B: C7S20_14795, C7S20_18995.
Step 4: Nitrous oxide => Nitrogen. Nitrogen + 2 Ferricytochrome c + H2O <=> Nitrous oxide + 2 Ferrocytochrome c + 2 H+ (R02804, EC 1.7.2.4). Catalysed by nitrous-oxide reductase: C7S20_03315.
